Organism: Escherichia coli K-12 MG1655
Source: ECMDB

Pathway: phospholipid biosynthesis (CL(18:1(9Z)/15:0cyclo/18:1(9Z)/19:0cycv8c) 4) -------------------delete (PW001739)